ME_matrix_GlcAer_WT (opencobra/cobratoolbox): Reactions with no subsystem (part 260 of 494)
Organism: an organism or community that the file does not name
61636 reactions.

- 17536 EF-G.GTP + 1536 EF-Tu.GTP.ala1-tRNA + 704 EF-Tu.GTP.ala2-tRNA + 608 EF-Tu.GTP.arg1-tRNA + 32 EF-Tu.GTP.argU-tRNA + 32 EF-Tu.GTP.argX-tRNA + 576 EF-Tu.GTP.asn1-tRNA + 352 EF-Tu.GTP.asp1-tRNA + 64 EF-Tu.GTP.cysT-tRNA + 256 EF-Tu.GTP.gln1-tRNA + 96 EF-Tu.GTP.gln2-tRNA + 512 EF-Tu.GTP.glu1-tRNA + 1504 EF-Tu.GTP.gly1-tRNA + 32 EF-Tu.GTP.glyT-tRNA + 320 EF-Tu.GTP.glyU-tRNA + 288 EF-Tu.GTP.hisR-tRNA + 1472 EF-Tu.GTP.ile1-tRNA + 1408 EF-Tu.GTP.leu1-tRNA + 160 EF-Tu.GTP.leu2-tRNA + 512 EF-Tu.GTP.leuU-tRNA + 32 EF-Tu.GTP.leuZ-tRNA + 512 EF-Tu.GTP.lys1-tRNA + 704 EF-Tu.GTP.met1-tRNA + 1344 EF-Tu.GTP.phe1-tRNA + 352 EF-Tu.GTP.pro1-tRNA + 32 EF-Tu.GTP.pro2-tRNA + 32 EF-Tu.GTP.proM-tRNA + 192 EF-Tu.GTP.ser1-tRNA + 192 EF-Tu.GTP.ser2-tRNA + 160 EF-Tu.GTP.ser3-tRNA + 160 EF-Tu.GTP.serT-tRNA + 256 EF-Tu.GTP.serV-tRNA + 480 EF-Tu.GTP.thr1-tRNA + 64 EF-Tu.GTP.thr2-tRNA + 224 EF-Tu.GTP.thr3-tRNA + 64 EF-Tu.GTP.thrU-tRNA + 256 EF-Tu.GTP.trpT-tRNA + 608 EF-Tu.GTP.tyr1-tRNA + 960 EF-Tu.GTP.val1-tRNA + 224 EF-Tu.GTP.val2-tRNA + 224 EF-Tu.GTP.val3-tRNA + 87680 mg2 + rib_ini_b4067_32 -> rib_70_elo1_b4067_32_cplx. tl_elo_b4067_32_rib1, no gene assigned.
- 17504 H2O + rib_70_elo1_b4067_32_cplx -> 17504 EF-G.GDP + 17504 EF-Tu.GDP + 1536 ala1_tRNA + 704 ala2_tRNA + 608 arg1_tRNA + 32 argU_tRNA + 32 argX_tRNA + 576 asn1_tRNA + 352 asp1_tRNA + 64 cysT_tRNA + 32 fmet_tRNA + 256 gln1_tRNA + 96 gln2_tRNA + 512 glu1_tRNA + 1504 gly1_tRNA + 32 glyT_tRNA + 320 glyU_tRNA + 35008 H+ + 256 hisR_tRNA + 1472 ile1_tRNA + 1408 leu1_tRNA + 160 leu2_tRNA + 512 leuU_tRNA + 32 leuZ_tRNA + 512 lys1_tRNA + 704 met1_tRNA + 87680 mg2 + 1344 phe1_tRNA + 35008 Phosphate + 352 pro1_tRNA + 32 pro2_tRNA + 32 proM_tRNA + rib_70_elo2_b4067_32_cplx + 192 ser1_tRNA + 192 ser2_tRNA + 160 ser3_tRNA + 160 serT_tRNA + 256 serV_tRNA + 480 thr1_tRNA + 64 thr2_tRNA + 224 thr3_tRNA + 64 thrU_tRNA + 256 trpT_tRNA + 608 tyr1_tRNA + 960 val1_tRNA + 224 val2_tRNA + 224 val3_tRNA. tl_elo_b4067_32_rib2, no gene assigned.
- 103 EF-G.GTP + 5 EF-Tu.GTP.ala1-tRNA + 2 EF-Tu.GTP.ala2-tRNA + 2 EF-Tu.GTP.arg1-tRNA + EF-Tu.GTP.argW-tRNA + 4 EF-Tu.GTP.argX-tRNA + 7 EF-Tu.GTP.asn1-tRNA + 2 EF-Tu.GTP.asp1-tRNA + EF-Tu.GTP.gln1-tRNA + 2 EF-Tu.GTP.gln2-tRNA + 6 EF-Tu.GTP.glu1-tRNA + 8 EF-Tu.GTP.gly1-tRNA + EF-Tu.GTP.glyT-tRNA + 2 EF-Tu.GTP.hisR-tRNA + 13 EF-Tu.GTP.ile1-tRNA + EF-Tu.GTP.ile2-tRNA + 6 EF-Tu.GTP.leu1-tRNA + 2 EF-Tu.GTP.leuU-tRNA + 2 EF-Tu.GTP.leuZ-tRNA + EF-Tu.GTP.lys1-tRNA + EF-Tu.GTP.met1-tRNA + 6 EF-Tu.GTP.phe1-tRNA + 2 EF-Tu.GTP.pro1-tRNA + EF-Tu.GTP.proL-tRNA + EF-Tu.GTP.proM-tRNA + EF-Tu.GTP.ser1-tRNA + EF-Tu.GTP.ser3-tRNA + EF-Tu.GTP.serT-tRNA + EF-Tu.GTP.serV-tRNA + 3 EF-Tu.GTP.thr1-tRNA + EF-Tu.GTP.thr2-tRNA + EF-Tu.GTP.thr3-tRNA + EF-Tu.GTP.thrU-tRNA + 2 EF-Tu.GTP.trpT-tRNA + 3 EF-Tu.GTP.tyr1-tRNA + 3 EF-Tu.GTP.val1-tRNA + 3 EF-Tu.GTP.val2-tRNA + 3 EF-Tu.GTP.val3-tRNA + 515 mg2 + rib_ini_b4068_1 -> rib_70_elo1_b4068_1_cplx. tl_elo_b4068_1_rib1, no gene assigned.
- 102 H2O + rib_70_elo1_b4068_1_cplx -> 102 EF-G.GDP + 102 EF-Tu.GDP + 5 ala1_tRNA + 2 ala2_tRNA + 2 arg1_tRNA + argW_tRNA + 4 argX_tRNA + 7 asn1_tRNA + 2 asp1_tRNA + fmet_tRNA + gln1_tRNA + 2 gln2_tRNA + 6 glu1_tRNA + 8 gly1_tRNA + glyT_tRNA + 204 H+ + 2 hisR_tRNA + 13 ile1_tRNA + ile2_tRNA + 6 leu1_tRNA + 2 leuU_tRNA + 2 leuZ_tRNA + lys1_tRNA + met1_tRNA + 515 mg2 + 6 phe1_tRNA + 204 Phosphate + 2 pro1_tRNA + proL_tRNA + proM_tRNA + rib_70_elo2_b4068_1_cplx + ser1_tRNA + ser3_tRNA + serV_tRNA + 3 thr1_tRNA + thr2_tRNA + thr3_tRNA + thrU_tRNA + 2 trpT_tRNA + 3 tyr1_tRNA + 3 val1_tRNA + 3 val2_tRNA + 3 val3_tRNA. tl_elo_b4068_1_rib2, no gene assigned.
- 309 EF-G.GTP + 15 EF-Tu.GTP.ala1-tRNA + 6 EF-Tu.GTP.ala2-tRNA + 6 EF-Tu.GTP.arg1-tRNA + 3 EF-Tu.GTP.argW-tRNA + 12 EF-Tu.GTP.argX-tRNA + 21 EF-Tu.GTP.asn1-tRNA + 6 EF-Tu.GTP.asp1-tRNA + 3 EF-Tu.GTP.gln1-tRNA + 6 EF-Tu.GTP.gln2-tRNA + 18 EF-Tu.GTP.glu1-tRNA + 24 EF-Tu.GTP.gly1-tRNA + 3 EF-Tu.GTP.glyT-tRNA + 6 EF-Tu.GTP.hisR-tRNA + 39 EF-Tu.GTP.ile1-tRNA + 3 EF-Tu.GTP.ile2-tRNA + 18 EF-Tu.GTP.leu1-tRNA + 6 EF-Tu.GTP.leuU-tRNA + 6 EF-Tu.GTP.leuZ-tRNA + 3 EF-Tu.GTP.lys1-tRNA + 3 EF-Tu.GTP.met1-tRNA + 18 EF-Tu.GTP.phe1-tRNA + 6 EF-Tu.GTP.pro1-tRNA + 3 EF-Tu.GTP.proL-tRNA + 3 EF-Tu.GTP.proM-tRNA + 3 EF-Tu.GTP.ser1-tRNA + 3 EF-Tu.GTP.ser3-tRNA + 3 EF-Tu.GTP.serT-tRNA + 3 EF-Tu.GTP.serV-tRNA + 9 EF-Tu.GTP.thr1-tRNA + 3 EF-Tu.GTP.thr2-tRNA + 3 EF-Tu.GTP.thr3-tRNA + 3 EF-Tu.GTP.thrU-tRNA + 6 EF-Tu.GTP.trpT-tRNA + 9 EF-Tu.GTP.tyr1-tRNA + 9 EF-Tu.GTP.val1-tRNA + 9 EF-Tu.GTP.val2-tRNA + 9 EF-Tu.GTP.val3-tRNA + 1545 mg2 + rib_ini_b4068_3 -> rib_70_elo1_b4068_3_cplx. tl_elo_b4068_3_rib1, no gene assigned.
- 306 H2O + rib_70_elo1_b4068_3_cplx -> 306 EF-G.GDP + 306 EF-Tu.GDP + 15 ala1_tRNA + 6 ala2_tRNA + 6 arg1_tRNA + 3 argW_tRNA + 12 argX_tRNA + 21 asn1_tRNA + 6 asp1_tRNA + 3 fmet_tRNA + 3 gln1_tRNA + 6 gln2_tRNA + 18 glu1_tRNA + 24 gly1_tRNA + 3 glyT_tRNA + 612 H+ + 6 hisR_tRNA + 39 ile1_tRNA + 3 ile2_tRNA + 18 leu1_tRNA + 6 leuU_tRNA + 6 leuZ_tRNA + 3 lys1_tRNA + 3 met1_tRNA + 1545 mg2 + 18 phe1_tRNA + 612 Phosphate + 6 pro1_tRNA + 3 proL_tRNA + 3 proM_tRNA + rib_70_elo2_b4068_3_cplx + 3 ser1_tRNA + 3 ser3_tRNA + 3 serV_tRNA + 9 thr1_tRNA + 3 thr2_tRNA + 3 thr3_tRNA + 3 thrU_tRNA + 6 trpT_tRNA + 9 tyr1_tRNA + 9 val1_tRNA + 9 val2_tRNA + 9 val3_tRNA. tl_elo_b4068_3_rib2, no gene assigned.
- 618 EF-G.GTP + 30 EF-Tu.GTP.ala1-tRNA + 12 EF-Tu.GTP.ala2-tRNA + 12 EF-Tu.GTP.arg1-tRNA + 6 EF-Tu.GTP.argW-tRNA + 24 EF-Tu.GTP.argX-tRNA + 42 EF-Tu.GTP.asn1-tRNA + 12 EF-Tu.GTP.asp1-tRNA + 6 EF-Tu.GTP.gln1-tRNA + 12 EF-Tu.GTP.gln2-tRNA + 36 EF-Tu.GTP.glu1-tRNA + 48 EF-Tu.GTP.gly1-tRNA + 6 EF-Tu.GTP.glyT-tRNA + 12 EF-Tu.GTP.hisR-tRNA + 78 EF-Tu.GTP.ile1-tRNA + 6 EF-Tu.GTP.ile2-tRNA + 36 EF-Tu.GTP.leu1-tRNA + 12 EF-Tu.GTP.leuU-tRNA + 12 EF-Tu.GTP.leuZ-tRNA + 6 EF-Tu.GTP.lys1-tRNA + 6 EF-Tu.GTP.met1-tRNA + 36 EF-Tu.GTP.phe1-tRNA + 12 EF-Tu.GTP.pro1-tRNA + 6 EF-Tu.GTP.proL-tRNA + 6 EF-Tu.GTP.proM-tRNA + 6 EF-Tu.GTP.ser1-tRNA + 6 EF-Tu.GTP.ser3-tRNA + 6 EF-Tu.GTP.serT-tRNA + 6 EF-Tu.GTP.serV-tRNA + 18 EF-Tu.GTP.thr1-tRNA + 6 EF-Tu.GTP.thr2-tRNA + 6 EF-Tu.GTP.thr3-tRNA + 6 EF-Tu.GTP.thrU-tRNA + 12 EF-Tu.GTP.trpT-tRNA + 18 EF-Tu.GTP.tyr1-tRNA + 18 EF-Tu.GTP.val1-tRNA + 18 EF-Tu.GTP.val2-tRNA + 18 EF-Tu.GTP.val3-tRNA + 3090 mg2 + rib_ini_b4068_6 -> rib_70_elo1_b4068_6_cplx. tl_elo_b4068_6_rib1, no gene assigned.
- 612 H2O + rib_70_elo1_b4068_6_cplx -> 612 EF-G.GDP + 612 EF-Tu.GDP + 30 ala1_tRNA + 12 ala2_tRNA + 12 arg1_tRNA + 6 argW_tRNA + 24 argX_tRNA + 42 asn1_tRNA + 12 asp1_tRNA + 6 fmet_tRNA + 6 gln1_tRNA + 12 gln2_tRNA + 36 glu1_tRNA + 48 gly1_tRNA + 6 glyT_tRNA + 1224 H+ + 12 hisR_tRNA + 78 ile1_tRNA + 6 ile2_tRNA + 36 leu1_tRNA + 12 leuU_tRNA + 12 leuZ_tRNA + 6 lys1_tRNA + 6 met1_tRNA + 3090 mg2 + 36 phe1_tRNA + 1224 Phosphate + 12 pro1_tRNA + 6 proL_tRNA + 6 proM_tRNA + rib_70_elo2_b4068_6_cplx + 6 ser1_tRNA + 6 ser3_tRNA + 6 serV_tRNA + 18 thr1_tRNA + 6 thr2_tRNA + 6 thr3_tRNA + 6 thrU_tRNA + 12 trpT_tRNA + 18 tyr1_tRNA + 18 val1_tRNA + 18 val2_tRNA + 18 val3_tRNA. tl_elo_b4068_6_rib2, no gene assigned.
- 12369 EF-G.GTP + 684 EF-Tu.GTP.ala1-tRNA + 418 EF-Tu.GTP.ala2-tRNA + 551 EF-Tu.GTP.arg1-tRNA + 494 EF-Tu.GTP.asn1-tRNA + 741 EF-Tu.GTP.asp1-tRNA + 133 EF-Tu.GTP.cysT-tRNA + 285 EF-Tu.GTP.gln1-tRNA + 114 EF-Tu.GTP.gln2-tRNA + 798 EF-Tu.GTP.glu1-tRNA + 893 EF-Tu.GTP.gly1-tRNA + 38 EF-Tu.GTP.glyT-tRNA + 152 EF-Tu.GTP.glyU-tRNA + 361 EF-Tu.GTP.hisR-tRNA + 741 EF-Tu.GTP.ile1-tRNA + 38 EF-Tu.GTP.ile2-tRNA + 741 EF-Tu.GTP.leu1-tRNA + 19 EF-Tu.GTP.leu2-tRNA + 171 EF-Tu.GTP.leuU-tRNA + 627 EF-Tu.GTP.lys1-tRNA + 228 EF-Tu.GTP.met1-tRNA + 323 EF-Tu.GTP.phe1-tRNA + 380 EF-Tu.GTP.pro1-tRNA + 152 EF-Tu.GTP.pro2-tRNA + 57 EF-Tu.GTP.proL-tRNA + 95 EF-Tu.GTP.proM-tRNA + 209 EF-Tu.GTP.ser1-tRNA + 38 EF-Tu.GTP.ser2-tRNA + 152 EF-Tu.GTP.ser3-tRNA + 38 EF-Tu.GTP.serT-tRNA + 209 EF-Tu.GTP.serV-tRNA + 551 EF-Tu.GTP.thr1-tRNA + 57 EF-Tu.GTP.thr2-tRNA + 171 EF-Tu.GTP.thr3-tRNA + 19 EF-Tu.GTP.thrU-tRNA + 361 EF-Tu.GTP.trpT-tRNA + 437 EF-Tu.GTP.tyr1-tRNA + 627 EF-Tu.GTP.val1-tRNA + 190 EF-Tu.GTP.val2-tRNA + 76 EF-Tu.GTP.val3-tRNA + 61845 mg2 + rib_ini_b4069_19 -> rib_70_elo1_b4069_19_cplx. tl_elo_b4069_19_rib1, no gene assigned.
- 12350 H2O + rib_70_elo1_b4069_19_cplx -> 12350 EF-G.GDP + 12350 EF-Tu.GDP + 684 ala1_tRNA + 418 ala2_tRNA + 551 arg1_tRNA + 494 asn1_tRNA + 741 asp1_tRNA + 133 cysT_tRNA + 19 fmet_tRNA + 285 gln1_tRNA + 114 gln2_tRNA + 798 glu1_tRNA + 893 gly1_tRNA + 38 glyT_tRNA + 152 glyU_tRNA + 24700 H+ + 361 hisR_tRNA + 741 ile1_tRNA + 38 ile2_tRNA + 741 leu1_tRNA + 19 leu2_tRNA + 171 leuU_tRNA + 627 lys1_tRNA + 228 met1_tRNA + 61845 mg2 + 323 phe1_tRNA + 24700 Phosphate + 380 pro1_tRNA + 152 pro2_tRNA + 57 proL_tRNA + 95 proM_tRNA + rib_70_elo2_b4069_19_cplx + 209 ser1_tRNA + 38 ser2_tRNA + 133 ser3_tRNA + 38 serT_tRNA + 209 serV_tRNA + 551 thr1_tRNA + 57 thr2_tRNA + 171 thr3_tRNA + 19 thrU_tRNA + 361 trpT_tRNA + 437 tyr1_tRNA + 627 val1_tRNA + 190 val2_tRNA + 76 val3_tRNA. tl_elo_b4069_19_rib2, no gene assigned.
- 651 EF-G.GTP + 36 EF-Tu.GTP.ala1-tRNA + 22 EF-Tu.GTP.ala2-tRNA + 29 EF-Tu.GTP.arg1-tRNA + 26 EF-Tu.GTP.asn1-tRNA + 39 EF-Tu.GTP.asp1-tRNA + 7 EF-Tu.GTP.cysT-tRNA + 15 EF-Tu.GTP.gln1-tRNA + 6 EF-Tu.GTP.gln2-tRNA + 42 EF-Tu.GTP.glu1-tRNA + 47 EF-Tu.GTP.gly1-tRNA + 2 EF-Tu.GTP.glyT-tRNA + 8 EF-Tu.GTP.glyU-tRNA + 19 EF-Tu.GTP.hisR-tRNA + 39 EF-Tu.GTP.ile1-tRNA + 2 EF-Tu.GTP.ile2-tRNA + 39 EF-Tu.GTP.leu1-tRNA + EF-Tu.GTP.leu2-tRNA + 9 EF-Tu.GTP.leuU-tRNA + 33 EF-Tu.GTP.lys1-tRNA + 12 EF-Tu.GTP.met1-tRNA + 17 EF-Tu.GTP.phe1-tRNA + 20 EF-Tu.GTP.pro1-tRNA + 8 EF-Tu.GTP.pro2-tRNA + 3 EF-Tu.GTP.proL-tRNA + 5 EF-Tu.GTP.proM-tRNA + 11 EF-Tu.GTP.ser1-tRNA + 2 EF-Tu.GTP.ser2-tRNA + 8 EF-Tu.GTP.ser3-tRNA + 2 EF-Tu.GTP.serT-tRNA + 11 EF-Tu.GTP.serV-tRNA + 29 EF-Tu.GTP.thr1-tRNA + 3 EF-Tu.GTP.thr2-tRNA + 9 EF-Tu.GTP.thr3-tRNA + EF-Tu.GTP.thrU-tRNA + 19 EF-Tu.GTP.trpT-tRNA + 23 EF-Tu.GTP.tyr1-tRNA + 33 EF-Tu.GTP.val1-tRNA + 10 EF-Tu.GTP.val2-tRNA + 4 EF-Tu.GTP.val3-tRNA + 3255 mg2 + rib_ini_b4069_1 -> rib_70_elo1_b4069_1_cplx. tl_elo_b4069_1_rib1, no gene assigned.
- 650 H2O + rib_70_elo1_b4069_1_cplx -> 650 EF-G.GDP + 650 EF-Tu.GDP + 36 ala1_tRNA + 22 ala2_tRNA + 29 arg1_tRNA + 26 asn1_tRNA + 39 asp1_tRNA + 7 cysT_tRNA + fmet_tRNA + 15 gln1_tRNA + 6 gln2_tRNA + 42 glu1_tRNA + 47 gly1_tRNA + 2 glyT_tRNA + 8 glyU_tRNA + 1300 H+ + 19 hisR_tRNA + 39 ile1_tRNA + 2 ile2_tRNA + 39 leu1_tRNA + leu2_tRNA + 9 leuU_tRNA + 33 lys1_tRNA + 12 met1_tRNA + 3255 mg2 + 17 phe1_tRNA + 1300 Phosphate + 20 pro1_tRNA + 8 pro2_tRNA + 3 proL_tRNA + 5 proM_tRNA + rib_70_elo2_b4069_1_cplx + 11 ser1_tRNA + 2 ser2_tRNA + 7 ser3_tRNA + 2 serT_tRNA + 11 serV_tRNA + 29 thr1_tRNA + 3 thr2_tRNA + 9 thr3_tRNA + thrU_tRNA + 19 trpT_tRNA + 23 tyr1_tRNA + 33 val1_tRNA + 10 val2_tRNA + 4 val3_tRNA. tl_elo_b4069_1_rib2, no gene assigned.
- 24738 EF-G.GTP + 1368 EF-Tu.GTP.ala1-tRNA + 836 EF-Tu.GTP.ala2-tRNA + 1102 EF-Tu.GTP.arg1-tRNA + 988 EF-Tu.GTP.asn1-tRNA + 1482 EF-Tu.GTP.asp1-tRNA + 266 EF-Tu.GTP.cysT-tRNA + 570 EF-Tu.GTP.gln1-tRNA + 228 EF-Tu.GTP.gln2-tRNA + 1596 EF-Tu.GTP.glu1-tRNA + 1786 EF-Tu.GTP.gly1-tRNA + 76 EF-Tu.GTP.glyT-tRNA + 304 EF-Tu.GTP.glyU-tRNA + 722 EF-Tu.GTP.hisR-tRNA + 1482 EF-Tu.GTP.ile1-tRNA + 76 EF-Tu.GTP.ile2-tRNA + 1482 EF-Tu.GTP.leu1-tRNA + 38 EF-Tu.GTP.leu2-tRNA + 342 EF-Tu.GTP.leuU-tRNA + 1254 EF-Tu.GTP.lys1-tRNA + 456 EF-Tu.GTP.met1-tRNA + 646 EF-Tu.GTP.phe1-tRNA + 760 EF-Tu.GTP.pro1-tRNA + 304 EF-Tu.GTP.pro2-tRNA + 114 EF-Tu.GTP.proL-tRNA + 190 EF-Tu.GTP.proM-tRNA + 418 EF-Tu.GTP.ser1-tRNA + 76 EF-Tu.GTP.ser2-tRNA + 304 EF-Tu.GTP.ser3-tRNA + 76 EF-Tu.GTP.serT-tRNA + 418 EF-Tu.GTP.serV-tRNA + 1102 EF-Tu.GTP.thr1-tRNA + 114 EF-Tu.GTP.thr2-tRNA + 342 EF-Tu.GTP.thr3-tRNA + 38 EF-Tu.GTP.thrU-tRNA + 722 EF-Tu.GTP.trpT-tRNA + 874 EF-Tu.GTP.tyr1-tRNA + 1254 EF-Tu.GTP.val1-tRNA + 380 EF-Tu.GTP.val2-tRNA + 152 EF-Tu.GTP.val3-tRNA + 123690 mg2 + rib_ini_b4069_38 -> rib_70_elo1_b4069_38_cplx. tl_elo_b4069_38_rib1, no gene assigned.
- 24700 H2O + rib_70_elo1_b4069_38_cplx -> 24700 EF-G.GDP + 24700 EF-Tu.GDP + 1368 ala1_tRNA + 836 ala2_tRNA + 1102 arg1_tRNA + 988 asn1_tRNA + 1482 asp1_tRNA + 266 cysT_tRNA + 38 fmet_tRNA + 570 gln1_tRNA + 228 gln2_tRNA + 1596 glu1_tRNA + 1786 gly1_tRNA + 76 glyT_tRNA + 304 glyU_tRNA + 49400 H+ + 722 hisR_tRNA + 1482 ile1_tRNA + 76 ile2_tRNA + 1482 leu1_tRNA + 38 leu2_tRNA + 342 leuU_tRNA + 1254 lys1_tRNA + 456 met1_tRNA + 123690 mg2 + 646 phe1_tRNA + 49400 Phosphate + 760 pro1_tRNA + 304 pro2_tRNA + 114 proL_tRNA + 190 proM_tRNA + rib_70_elo2_b4069_38_cplx + 418 ser1_tRNA + 76 ser2_tRNA + 266 ser3_tRNA + 76 serT_tRNA + 418 serV_tRNA + 1102 thr1_tRNA + 114 thr2_tRNA + 342 thr3_tRNA + 38 thrU_tRNA + 722 trpT_tRNA + 874 tyr1_tRNA + 1254 val1_tRNA + 380 val2_tRNA + 152 val3_tRNA. tl_elo_b4069_38_rib2, no gene assigned.
- 6678 EF-G.GTP + 574 EF-Tu.GTP.ala1-tRNA + 224 EF-Tu.GTP.ala2-tRNA + 252 EF-Tu.GTP.arg1-tRNA + 14 EF-Tu.GTP.argW-tRNA + 28 EF-Tu.GTP.argX-tRNA + 266 EF-Tu.GTP.asn1-tRNA + 420 EF-Tu.GTP.asp1-tRNA + 140 EF-Tu.GTP.cysT-tRNA + 266 EF-Tu.GTP.gln1-tRNA + 98 EF-Tu.GTP.gln2-tRNA + 462 EF-Tu.GTP.glu1-tRNA + 336 EF-Tu.GTP.gly1-tRNA + 28 EF-Tu.GTP.glyT-tRNA + 14 EF-Tu.GTP.glyU-tRNA + 252 EF-Tu.GTP.hisR-tRNA + 336 EF-Tu.GTP.ile1-tRNA + 28 EF-Tu.GTP.ile2-tRNA + 224 EF-Tu.GTP.leu1-tRNA + 28 EF-Tu.GTP.leu2-tRNA + 56 EF-Tu.GTP.leuU-tRNA + 14 EF-Tu.GTP.leuW-tRNA + 70 EF-Tu.GTP.leuZ-tRNA + 560 EF-Tu.GTP.lys1-tRNA + 168 EF-Tu.GTP.met1-tRNA + 266 EF-Tu.GTP.phe1-tRNA + 210 EF-Tu.GTP.pro1-tRNA + 42 EF-Tu.GTP.pro2-tRNA + 42 EF-Tu.GTP.proL-tRNA + 70 EF-Tu.GTP.proM-tRNA + 56 EF-Tu.GTP.ser1-tRNA + 42 EF-Tu.GTP.ser2-tRNA + 70 EF-Tu.GTP.ser3-tRNA + 28 EF-Tu.GTP.serT-tRNA + 56 EF-Tu.GTP.serV-tRNA + 210 EF-Tu.GTP.thr1-tRNA + 56 EF-Tu.GTP.thr2-tRNA + 70 EF-Tu.GTP.thr3-tRNA + 28 EF-Tu.GTP.thrU-tRNA + 140 EF-Tu.GTP.trpT-tRNA + 154 EF-Tu.GTP.tyr1-tRNA + 154 EF-Tu.GTP.val1-tRNA + 42 EF-Tu.GTP.val2-tRNA + 84 EF-Tu.GTP.val3-tRNA + 33390 mg2 + rib_ini_b4070_14 -> rib_70_elo1_b4070_14_cplx. tl_elo_b4070_14_rib1, no gene assigned.
- 6664 H2O + rib_70_elo1_b4070_14_cplx -> 6664 EF-G.GDP + 6664 EF-Tu.GDP + 574 ala1_tRNA + 224 ala2_tRNA + 252 arg1_tRNA + 14 argW_tRNA + 28 argX_tRNA + 266 asn1_tRNA + 420 asp1_tRNA + 140 cysT_tRNA + 14 fmet_tRNA + 266 gln1_tRNA + 84 gln2_tRNA + 462 glu1_tRNA + 336 gly1_tRNA + 28 glyT_tRNA + 14 glyU_tRNA + 13328 H+ + 252 hisR_tRNA + 336 ile1_tRNA + 28 ile2_tRNA + 224 leu1_tRNA + 28 leu2_tRNA + 56 leuU_tRNA + 14 leuW_tRNA + 70 leuZ_tRNA + 560 lys1_tRNA + 168 met1_tRNA + 33390 mg2 + 266 phe1_tRNA + 13328 Phosphate + 210 pro1_tRNA + 42 pro2_tRNA + 42 proL_tRNA + 70 proM_tRNA + rib_70_elo2_b4070_14_cplx + 56 ser1_tRNA + 42 ser2_tRNA + 70 ser3_tRNA + 28 serT_tRNA + 56 serV_tRNA + 210 thr1_tRNA + 56 thr2_tRNA + 70 thr3_tRNA + 28 thrU_tRNA + 140 trpT_tRNA + 154 tyr1_tRNA + 154 val1_tRNA + 42 val2_tRNA + 84 val3_tRNA. tl_elo_b4070_14_rib2, no gene assigned.
- 477 EF-G.GTP + 41 EF-Tu.GTP.ala1-tRNA + 16 EF-Tu.GTP.ala2-tRNA + 18 EF-Tu.GTP.arg1-tRNA + EF-Tu.GTP.argW-tRNA + 2 EF-Tu.GTP.argX-tRNA + 19 EF-Tu.GTP.asn1-tRNA + 30 EF-Tu.GTP.asp1-tRNA + 10 EF-Tu.GTP.cysT-tRNA + 19 EF-Tu.GTP.gln1-tRNA + 7 EF-Tu.GTP.gln2-tRNA + 33 EF-Tu.GTP.glu1-tRNA + 24 EF-Tu.GTP.gly1-tRNA + 2 EF-Tu.GTP.glyT-tRNA + EF-Tu.GTP.glyU-tRNA + 18 EF-Tu.GTP.hisR-tRNA + 24 EF-Tu.GTP.ile1-tRNA + 2 EF-Tu.GTP.ile2-tRNA + 16 EF-Tu.GTP.leu1-tRNA + 2 EF-Tu.GTP.leu2-tRNA + 4 EF-Tu.GTP.leuU-tRNA + EF-Tu.GTP.leuW-tRNA + 5 EF-Tu.GTP.leuZ-tRNA + 40 EF-Tu.GTP.lys1-tRNA + 12 EF-Tu.GTP.met1-tRNA + 19 EF-Tu.GTP.phe1-tRNA + 15 EF-Tu.GTP.pro1-tRNA + 3 EF-Tu.GTP.pro2-tRNA + 3 EF-Tu.GTP.proL-tRNA + 5 EF-Tu.GTP.proM-tRNA + 4 EF-Tu.GTP.ser1-tRNA + 3 EF-Tu.GTP.ser2-tRNA + 5 EF-Tu.GTP.ser3-tRNA + 2 EF-Tu.GTP.serT-tRNA + 4 EF-Tu.GTP.serV-tRNA + 15 EF-Tu.GTP.thr1-tRNA + 4 EF-Tu.GTP.thr2-tRNA + 5 EF-Tu.GTP.thr3-tRNA + 2 EF-Tu.GTP.thrU-tRNA + 10 EF-Tu.GTP.trpT-tRNA + 11 EF-Tu.GTP.tyr1-tRNA + 11 EF-Tu.GTP.val1-tRNA + 3 EF-Tu.GTP.val2-tRNA + 6 EF-Tu.GTP.val3-tRNA + 2385 mg2 + rib_ini_b4070_1 -> rib_70_elo1_b4070_1_cplx. tl_elo_b4070_1_rib1, no gene assigned.
- 476 H2O + rib_70_elo1_b4070_1_cplx -> 476 EF-G.GDP + 476 EF-Tu.GDP + 41 ala1_tRNA + 16 ala2_tRNA + 18 arg1_tRNA + argW_tRNA + 2 argX_tRNA + 19 asn1_tRNA + 30 asp1_tRNA + 10 cysT_tRNA + fmet_tRNA + 19 gln1_tRNA + 6 gln2_tRNA + 33 glu1_tRNA + 24 gly1_tRNA + 2 glyT_tRNA + glyU_tRNA + 952 H+ + 18 hisR_tRNA + 24 ile1_tRNA + 2 ile2_tRNA + 16 leu1_tRNA + 2 leu2_tRNA + 4 leuU_tRNA + leuW_tRNA + 5 leuZ_tRNA + 40 lys1_tRNA + 12 met1_tRNA + 2385 mg2 + 19 phe1_tRNA + 952 Phosphate + 15 pro1_tRNA + 3 pro2_tRNA + 3 proL_tRNA + 5 proM_tRNA + rib_70_elo2_b4070_1_cplx + 4 ser1_tRNA + 3 ser2_tRNA + 5 ser3_tRNA + 2 serT_tRNA + 4 serV_tRNA + 15 thr1_tRNA + 4 thr2_tRNA + 5 thr3_tRNA + 2 thrU_tRNA + 10 trpT_tRNA + 11 tyr1_tRNA + 11 val1_tRNA + 3 val2_tRNA + 6 val3_tRNA. tl_elo_b4070_1_rib2, no gene assigned.
- 13356 EF-G.GTP + 1148 EF-Tu.GTP.ala1-tRNA + 448 EF-Tu.GTP.ala2-tRNA + 504 EF-Tu.GTP.arg1-tRNA + 28 EF-Tu.GTP.argW-tRNA + 56 EF-Tu.GTP.argX-tRNA + 532 EF-Tu.GTP.asn1-tRNA + 840 EF-Tu.GTP.asp1-tRNA + 280 EF-Tu.GTP.cysT-tRNA + 532 EF-Tu.GTP.gln1-tRNA + 196 EF-Tu.GTP.gln2-tRNA + 924 EF-Tu.GTP.glu1-tRNA + 672 EF-Tu.GTP.gly1-tRNA + 56 EF-Tu.GTP.glyT-tRNA + 28 EF-Tu.GTP.glyU-tRNA + 504 EF-Tu.GTP.hisR-tRNA + 672 EF-Tu.GTP.ile1-tRNA + 56 EF-Tu.GTP.ile2-tRNA + 448 EF-Tu.GTP.leu1-tRNA + 56 EF-Tu.GTP.leu2-tRNA + 112 EF-Tu.GTP.leuU-tRNA + 28 EF-Tu.GTP.leuW-tRNA + 140 EF-Tu.GTP.leuZ-tRNA + 1120 EF-Tu.GTP.lys1-tRNA + 336 EF-Tu.GTP.met1-tRNA + 532 EF-Tu.GTP.phe1-tRNA + 420 EF-Tu.GTP.pro1-tRNA + 84 EF-Tu.GTP.pro2-tRNA + 84 EF-Tu.GTP.proL-tRNA + 140 EF-Tu.GTP.proM-tRNA + 112 EF-Tu.GTP.ser1-tRNA + 84 EF-Tu.GTP.ser2-tRNA + 140 EF-Tu.GTP.ser3-tRNA + 56 EF-Tu.GTP.serT-tRNA + 112 EF-Tu.GTP.serV-tRNA + 420 EF-Tu.GTP.thr1-tRNA + 112 EF-Tu.GTP.thr2-tRNA + 140 EF-Tu.GTP.thr3-tRNA + 56 EF-Tu.GTP.thrU-tRNA + 280 EF-Tu.GTP.trpT-tRNA + 308 EF-Tu.GTP.tyr1-tRNA + 308 EF-Tu.GTP.val1-tRNA + 84 EF-Tu.GTP.val2-tRNA + 168 EF-Tu.GTP.val3-tRNA + 66780 mg2 + rib_ini_b4070_28 -> rib_70_elo1_b4070_28_cplx. tl_elo_b4070_28_rib1, no gene assigned.
- 13328 H2O + rib_70_elo1_b4070_28_cplx -> 13328 EF-G.GDP + 13328 EF-Tu.GDP + 1148 ala1_tRNA + 448 ala2_tRNA + 504 arg1_tRNA + 28 argW_tRNA + 56 argX_tRNA + 532 asn1_tRNA + 840 asp1_tRNA + 280 cysT_tRNA + 28 fmet_tRNA + 532 gln1_tRNA + 168 gln2_tRNA + 924 glu1_tRNA + 672 gly1_tRNA + 56 glyT_tRNA + 28 glyU_tRNA + 26656 H+ + 504 hisR_tRNA + 672 ile1_tRNA + 56 ile2_tRNA + 448 leu1_tRNA + 56 leu2_tRNA + 112 leuU_tRNA + 28 leuW_tRNA + 140 leuZ_tRNA + 1120 lys1_tRNA + 336 met1_tRNA + 66780 mg2 + 532 phe1_tRNA + 26656 Phosphate + 420 pro1_tRNA + 84 pro2_tRNA + 84 proL_tRNA + 140 proM_tRNA + rib_70_elo2_b4070_28_cplx + 112 ser1_tRNA + 84 ser2_tRNA + 140 ser3_tRNA + 56 serT_tRNA + 112 serV_tRNA + 420 thr1_tRNA + 112 thr2_tRNA + 140 thr3_tRNA + 56 thrU_tRNA + 280 trpT_tRNA + 308 tyr1_tRNA + 308 val1_tRNA + 84 val2_tRNA + 168 val3_tRNA. tl_elo_b4070_28_rib2, no gene assigned.
- 2057 EF-G.GTP + 99 EF-Tu.GTP.ala1-tRNA + 44 EF-Tu.GTP.ala2-tRNA + 66 EF-Tu.GTP.arg1-tRNA + 11 EF-Tu.GTP.argX-tRNA + 121 EF-Tu.GTP.asn1-tRNA + 121 EF-Tu.GTP.asp1-tRNA + 110 EF-Tu.GTP.cysT-tRNA + 110 EF-Tu.GTP.gln1-tRNA + 33 EF-Tu.GTP.gln2-tRNA + 77 EF-Tu.GTP.glu1-tRNA + 33 EF-Tu.GTP.gly1-tRNA + 44 EF-Tu.GTP.glyT-tRNA + 22 EF-Tu.GTP.glyU-tRNA + 121 EF-Tu.GTP.hisR-tRNA + 44 EF-Tu.GTP.ile1-tRNA + 77 EF-Tu.GTP.leu1-tRNA + 33 EF-Tu.GTP.leu2-tRNA + 11 EF-Tu.GTP.leuU-tRNA + 44 EF-Tu.GTP.leuZ-tRNA + 110 EF-Tu.GTP.lys1-tRNA + 55 EF-Tu.GTP.met1-tRNA + 33 EF-Tu.GTP.phe1-tRNA + 110 EF-Tu.GTP.pro1-tRNA + 11 EF-Tu.GTP.pro2-tRNA + 44 EF-Tu.GTP.proM-tRNA + 33 EF-Tu.GTP.ser1-tRNA + 22 EF-Tu.GTP.ser2-tRNA + 22 EF-Tu.GTP.ser3-tRNA + 11 EF-Tu.GTP.serT-tRNA + 66 EF-Tu.GTP.serV-tRNA + 88 EF-Tu.GTP.thr1-tRNA + 11 EF-Tu.GTP.thr2-tRNA + 22 EF-Tu.GTP.thr3-tRNA + 22 EF-Tu.GTP.trpT-tRNA + 22 EF-Tu.GTP.tyr1-tRNA + 66 EF-Tu.GTP.val1-tRNA + 44 EF-Tu.GTP.val2-tRNA + 44 EF-Tu.GTP.val3-tRNA + 10285 mg2 + rib_ini_b4071_11 -> rib_70_elo1_b4071_11_cplx. tl_elo_b4071_11_rib1, no gene assigned.
- 2046 H2O + rib_70_elo1_b4071_11_cplx -> 2046 EF-G.GDP + 2046 EF-Tu.GDP + 99 ala1_tRNA + 44 ala2_tRNA + 66 arg1_tRNA + 11 argX_tRNA + 121 asn1_tRNA + 121 asp1_tRNA + 110 cysT_tRNA + 11 fmet_tRNA + 110 gln1_tRNA + 33 gln2_tRNA + 77 glu1_tRNA + 33 gly1_tRNA + 44 glyT_tRNA + 22 glyU_tRNA + 4092 H+ + 121 hisR_tRNA + 44 ile1_tRNA + 77 leu1_tRNA + 33 leu2_tRNA + 11 leuU_tRNA + 44 leuZ_tRNA + 110 lys1_tRNA + 55 met1_tRNA + 10285 mg2 + 33 phe1_tRNA + 4092 Phosphate + 110 pro1_tRNA + 11 pro2_tRNA + 33 proM_tRNA + rib_70_elo2_b4071_11_cplx + 33 ser1_tRNA + 22 ser2_tRNA + 22 ser3_tRNA + 11 serT_tRNA + 66 serV_tRNA + 88 thr1_tRNA + 11 thr2_tRNA + 22 thr3_tRNA + 22 trpT_tRNA + 22 tyr1_tRNA + 66 val1_tRNA + 44 val2_tRNA + 44 val3_tRNA. tl_elo_b4071_11_rib2, no gene assigned.
- 187 EF-G.GTP + 9 EF-Tu.GTP.ala1-tRNA + 4 EF-Tu.GTP.ala2-tRNA + 6 EF-Tu.GTP.arg1-tRNA + EF-Tu.GTP.argX-tRNA + 11 EF-Tu.GTP.asn1-tRNA + 11 EF-Tu.GTP.asp1-tRNA + 10 EF-Tu.GTP.cysT-tRNA + 10 EF-Tu.GTP.gln1-tRNA + 3 EF-Tu.GTP.gln2-tRNA + 7 EF-Tu.GTP.glu1-tRNA + 3 EF-Tu.GTP.gly1-tRNA + 4 EF-Tu.GTP.glyT-tRNA + 2 EF-Tu.GTP.glyU-tRNA + 11 EF-Tu.GTP.hisR-tRNA + 4 EF-Tu.GTP.ile1-tRNA + 7 EF-Tu.GTP.leu1-tRNA + 3 EF-Tu.GTP.leu2-tRNA + EF-Tu.GTP.leuU-tRNA + 4 EF-Tu.GTP.leuZ-tRNA + 10 EF-Tu.GTP.lys1-tRNA + 5 EF-Tu.GTP.met1-tRNA + 3 EF-Tu.GTP.phe1-tRNA + 10 EF-Tu.GTP.pro1-tRNA + EF-Tu.GTP.pro2-tRNA + 4 EF-Tu.GTP.proM-tRNA + 3 EF-Tu.GTP.ser1-tRNA + 2 EF-Tu.GTP.ser2-tRNA + 2 EF-Tu.GTP.ser3-tRNA + EF-Tu.GTP.serT-tRNA + 6 EF-Tu.GTP.serV-tRNA + 8 EF-Tu.GTP.thr1-tRNA + EF-Tu.GTP.thr2-tRNA + 2 EF-Tu.GTP.thr3-tRNA + 2 EF-Tu.GTP.trpT-tRNA + 2 EF-Tu.GTP.tyr1-tRNA + 6 EF-Tu.GTP.val1-tRNA + 4 EF-Tu.GTP.val2-tRNA + 4 EF-Tu.GTP.val3-tRNA + 935 mg2 + rib_ini_b4071_1 -> rib_70_elo1_b4071_1_cplx. tl_elo_b4071_1_rib1, no gene assigned.
- 186 H2O + rib_70_elo1_b4071_1_cplx -> 186 EF-G.GDP + 186 EF-Tu.GDP + 9 ala1_tRNA + 4 ala2_tRNA + 6 arg1_tRNA + argX_tRNA + 11 asn1_tRNA + 11 asp1_tRNA + 10 cysT_tRNA + fmet_tRNA + 10 gln1_tRNA + 3 gln2_tRNA + 7 glu1_tRNA + 3 gly1_tRNA + 4 glyT_tRNA + 2 glyU_tRNA + 372 H+ + 11 hisR_tRNA + 4 ile1_tRNA + 7 leu1_tRNA + 3 leu2_tRNA + leuU_tRNA + 4 leuZ_tRNA + 10 lys1_tRNA + 5 met1_tRNA + 935 mg2 + 3 phe1_tRNA + 372 Phosphate + 10 pro1_tRNA + pro2_tRNA + 3 proM_tRNA + rib_70_elo2_b4071_1_cplx + 3 ser1_tRNA + 2 ser2_tRNA + 2 ser3_tRNA + serT_tRNA + 6 serV_tRNA + 8 thr1_tRNA + thr2_tRNA + 2 thr3_tRNA + 2 trpT_tRNA + 2 tyr1_tRNA + 6 val1_tRNA + 4 val2_tRNA + 4 val3_tRNA. tl_elo_b4071_1_rib2, no gene assigned.
- 935 EF-G.GTP + 45 EF-Tu.GTP.ala1-tRNA + 20 EF-Tu.GTP.ala2-tRNA + 30 EF-Tu.GTP.arg1-tRNA + 5 EF-Tu.GTP.argX-tRNA + 55 EF-Tu.GTP.asn1-tRNA + 55 EF-Tu.GTP.asp1-tRNA + 50 EF-Tu.GTP.cysT-tRNA + 50 EF-Tu.GTP.gln1-tRNA + 15 EF-Tu.GTP.gln2-tRNA + 35 EF-Tu.GTP.glu1-tRNA + 15 EF-Tu.GTP.gly1-tRNA + 20 EF-Tu.GTP.glyT-tRNA + 10 EF-Tu.GTP.glyU-tRNA + 55 EF-Tu.GTP.hisR-tRNA + 20 EF-Tu.GTP.ile1-tRNA + 35 EF-Tu.GTP.leu1-tRNA + 15 EF-Tu.GTP.leu2-tRNA + 5 EF-Tu.GTP.leuU-tRNA + 20 EF-Tu.GTP.leuZ-tRNA + 50 EF-Tu.GTP.lys1-tRNA + 25 EF-Tu.GTP.met1-tRNA + 15 EF-Tu.GTP.phe1-tRNA + 50 EF-Tu.GTP.pro1-tRNA + 5 EF-Tu.GTP.pro2-tRNA + 20 EF-Tu.GTP.proM-tRNA + 15 EF-Tu.GTP.ser1-tRNA + 10 EF-Tu.GTP.ser2-tRNA + 10 EF-Tu.GTP.ser3-tRNA + 5 EF-Tu.GTP.serT-tRNA + 30 EF-Tu.GTP.serV-tRNA + 40 EF-Tu.GTP.thr1-tRNA + 5 EF-Tu.GTP.thr2-tRNA + 10 EF-Tu.GTP.thr3-tRNA + 10 EF-Tu.GTP.trpT-tRNA + 10 EF-Tu.GTP.tyr1-tRNA + 30 EF-Tu.GTP.val1-tRNA + 20 EF-Tu.GTP.val2-tRNA + 20 EF-Tu.GTP.val3-tRNA + 4675 mg2 + rib_ini_b4071_5 -> rib_70_elo1_b4071_5_cplx. tl_elo_b4071_5_rib1, no gene assigned.
- 930 H2O + rib_70_elo1_b4071_5_cplx -> 930 EF-G.GDP + 930 EF-Tu.GDP + 45 ala1_tRNA + 20 ala2_tRNA + 30 arg1_tRNA + 5 argX_tRNA + 55 asn1_tRNA + 55 asp1_tRNA + 50 cysT_tRNA + 5 fmet_tRNA + 50 gln1_tRNA + 15 gln2_tRNA + 35 glu1_tRNA + 15 gly1_tRNA + 20 glyT_tRNA + 10 glyU_tRNA + 1860 H+ + 55 hisR_tRNA + 20 ile1_tRNA + 35 leu1_tRNA + 15 leu2_tRNA + 5 leuU_tRNA + 20 leuZ_tRNA + 50 lys1_tRNA + 25 met1_tRNA + 4675 mg2 + 15 phe1_tRNA + 1860 Phosphate + 50 pro1_tRNA + 5 pro2_tRNA + 15 proM_tRNA + rib_70_elo2_b4071_5_cplx + 15 ser1_tRNA + 10 ser2_tRNA + 10 ser3_tRNA + 5 serT_tRNA + 30 serV_tRNA + 40 thr1_tRNA + 5 thr2_tRNA + 10 thr3_tRNA + 10 trpT_tRNA + 10 tyr1_tRNA + 30 val1_tRNA + 20 val2_tRNA + 20 val3_tRNA. tl_elo_b4071_5_rib2, no gene assigned.
- 2886 EF-G.GTP + 156 EF-Tu.GTP.ala1-tRNA + 78 EF-Tu.GTP.ala2-tRNA + 195 EF-Tu.GTP.arg1-tRNA + 13 EF-Tu.GTP.argX-tRNA + 91 EF-Tu.GTP.asn1-tRNA + 156 EF-Tu.GTP.asp1-tRNA + 208 EF-Tu.GTP.cysT-tRNA + 78 EF-Tu.GTP.gln1-tRNA + 26 EF-Tu.GTP.gln2-tRNA + 104 EF-Tu.GTP.glu1-tRNA + 143 EF-Tu.GTP.gly1-tRNA + 13 EF-Tu.GTP.glyT-tRNA + 52 EF-Tu.GTP.glyU-tRNA + 52 EF-Tu.GTP.hisR-tRNA + 104 EF-Tu.GTP.ile1-tRNA + 117 EF-Tu.GTP.leu1-tRNA + 39 EF-Tu.GTP.leu2-tRNA + 26 EF-Tu.GTP.leuU-tRNA + 13 EF-Tu.GTP.leuZ-tRNA + 182 EF-Tu.GTP.lys1-tRNA + 26 EF-Tu.GTP.met1-tRNA + 117 EF-Tu.GTP.phe1-tRNA + 130 EF-Tu.GTP.pro1-tRNA + 13 EF-Tu.GTP.pro2-tRNA + 39 EF-Tu.GTP.proL-tRNA + 39 EF-Tu.GTP.ser2-tRNA + 39 EF-Tu.GTP.ser3-tRNA + 65 EF-Tu.GTP.serV-tRNA + 104 EF-Tu.GTP.thr1-tRNA + 13 EF-Tu.GTP.thr2-tRNA + 65 EF-Tu.GTP.thr3-tRNA + 13 EF-Tu.GTP.trpT-tRNA + 104 EF-Tu.GTP.tyr1-tRNA + 143 EF-Tu.GTP.val1-tRNA + 91 EF-Tu.GTP.val2-tRNA + 39 EF-Tu.GTP.val3-tRNA + 14430 mg2 + rib_ini_b4072_13 -> rib_70_elo1_b4072_13_cplx. tl_elo_b4072_13_rib1, no gene assigned.
- 2873 H2O + rib_70_elo1_b4072_13_cplx -> 2873 EF-G.GDP + 2873 EF-Tu.GDP + 156 ala1_tRNA + 78 ala2_tRNA + 195 arg1_tRNA + 13 argX_tRNA + 91 asn1_tRNA + 156 asp1_tRNA + 208 cysT_tRNA + 13 fmet_tRNA + 78 gln1_tRNA + 13 gln2_tRNA + 104 glu1_tRNA + 143 gly1_tRNA + 13 glyT_tRNA + 52 glyU_tRNA + 5746 H+ + 52 hisR_tRNA + 104 ile1_tRNA + 117 leu1_tRNA + 39 leu2_tRNA + 26 leuU_tRNA + 13 leuZ_tRNA + 182 lys1_tRNA + 26 met1_tRNA + 14430 mg2 + 117 phe1_tRNA + 5746 Phosphate + 130 pro1_tRNA + 13 pro2_tRNA + 39 proL_tRNA + rib_70_elo2_b4072_13_cplx + 39 ser2_tRNA + 39 ser3_tRNA + 65 serV_tRNA + 104 thr1_tRNA + 13 thr2_tRNA + 65 thr3_tRNA + 13 trpT_tRNA + 104 tyr1_tRNA + 143 val1_tRNA + 91 val2_tRNA + 39 val3_tRNA. tl_elo_b4072_13_rib2, no gene assigned.
- 222 EF-G.GTP + 12 EF-Tu.GTP.ala1-tRNA + 6 EF-Tu.GTP.ala2-tRNA + 15 EF-Tu.GTP.arg1-tRNA + EF-Tu.GTP.argX-tRNA + 7 EF-Tu.GTP.asn1-tRNA + 12 EF-Tu.GTP.asp1-tRNA + 16 EF-Tu.GTP.cysT-tRNA + 6 EF-Tu.GTP.gln1-tRNA + 2 EF-Tu.GTP.gln2-tRNA + 8 EF-Tu.GTP.glu1-tRNA + 11 EF-Tu.GTP.gly1-tRNA + EF-Tu.GTP.glyT-tRNA + 4 EF-Tu.GTP.glyU-tRNA + 4 EF-Tu.GTP.hisR-tRNA + 8 EF-Tu.GTP.ile1-tRNA + 9 EF-Tu.GTP.leu1-tRNA + 3 EF-Tu.GTP.leu2-tRNA + 2 EF-Tu.GTP.leuU-tRNA + EF-Tu.GTP.leuZ-tRNA + 14 EF-Tu.GTP.lys1-tRNA + 2 EF-Tu.GTP.met1-tRNA + 9 EF-Tu.GTP.phe1-tRNA + 10 EF-Tu.GTP.pro1-tRNA + EF-Tu.GTP.pro2-tRNA + 3 EF-Tu.GTP.proL-tRNA + 3 EF-Tu.GTP.ser2-tRNA + 3 EF-Tu.GTP.ser3-tRNA + 5 EF-Tu.GTP.serV-tRNA + 8 EF-Tu.GTP.thr1-tRNA + EF-Tu.GTP.thr2-tRNA + 5 EF-Tu.GTP.thr3-tRNA + EF-Tu.GTP.trpT-tRNA + 8 EF-Tu.GTP.tyr1-tRNA + 11 EF-Tu.GTP.val1-tRNA + 7 EF-Tu.GTP.val2-tRNA + 3 EF-Tu.GTP.val3-tRNA + 1110 mg2 + rib_ini_b4072_1 -> rib_70_elo1_b4072_1_cplx. tl_elo_b4072_1_rib1, no gene assigned.
- 221 H2O + rib_70_elo1_b4072_1_cplx -> 221 EF-G.GDP + 221 EF-Tu.GDP + 12 ala1_tRNA + 6 ala2_tRNA + 15 arg1_tRNA + argX_tRNA + 7 asn1_tRNA + 12 asp1_tRNA + 16 cysT_tRNA + fmet_tRNA + 6 gln1_tRNA + gln2_tRNA + 8 glu1_tRNA + 11 gly1_tRNA + glyT_tRNA + 4 glyU_tRNA + 442 H+ + 4 hisR_tRNA + 8 ile1_tRNA + 9 leu1_tRNA + 3 leu2_tRNA + 2 leuU_tRNA + leuZ_tRNA + 14 lys1_tRNA + 2 met1_tRNA + 1110 mg2 + 9 phe1_tRNA + 442 Phosphate + 10 pro1_tRNA + pro2_tRNA + 3 proL_tRNA + rib_70_elo2_b4072_1_cplx + 3 ser2_tRNA + 3 ser3_tRNA + 5 serV_tRNA + 8 thr1_tRNA + thr2_tRNA + 5 thr3_tRNA + trpT_tRNA + 8 tyr1_tRNA + 11 val1_tRNA + 7 val2_tRNA + 3 val3_tRNA. tl_elo_b4072_1_rib2, no gene assigned.
- 1332 EF-G.GTP + 72 EF-Tu.GTP.ala1-tRNA + 36 EF-Tu.GTP.ala2-tRNA + 90 EF-Tu.GTP.arg1-tRNA + 6 EF-Tu.GTP.argX-tRNA + 42 EF-Tu.GTP.asn1-tRNA + 72 EF-Tu.GTP.asp1-tRNA + 96 EF-Tu.GTP.cysT-tRNA + 36 EF-Tu.GTP.gln1-tRNA + 12 EF-Tu.GTP.gln2-tRNA + 48 EF-Tu.GTP.glu1-tRNA + 66 EF-Tu.GTP.gly1-tRNA + 6 EF-Tu.GTP.glyT-tRNA + 24 EF-Tu.GTP.glyU-tRNA + 24 EF-Tu.GTP.hisR-tRNA + 48 EF-Tu.GTP.ile1-tRNA + 54 EF-Tu.GTP.leu1-tRNA + 18 EF-Tu.GTP.leu2-tRNA + 12 EF-Tu.GTP.leuU-tRNA + 6 EF-Tu.GTP.leuZ-tRNA + 84 EF-Tu.GTP.lys1-tRNA + 12 EF-Tu.GTP.met1-tRNA + 54 EF-Tu.GTP.phe1-tRNA + 60 EF-Tu.GTP.pro1-tRNA + 6 EF-Tu.GTP.pro2-tRNA + 18 EF-Tu.GTP.proL-tRNA + 18 EF-Tu.GTP.ser2-tRNA + 18 EF-Tu.GTP.ser3-tRNA + 30 EF-Tu.GTP.serV-tRNA + 48 EF-Tu.GTP.thr1-tRNA + 6 EF-Tu.GTP.thr2-tRNA + 30 EF-Tu.GTP.thr3-tRNA + 6 EF-Tu.GTP.trpT-tRNA + 48 EF-Tu.GTP.tyr1-tRNA + 66 EF-Tu.GTP.val1-tRNA + 42 EF-Tu.GTP.val2-tRNA + 18 EF-Tu.GTP.val3-tRNA + 6660 mg2 + rib_ini_b4072_6 -> rib_70_elo1_b4072_6_cplx. tl_elo_b4072_6_rib1, no gene assigned.
- 1326 H2O + rib_70_elo1_b4072_6_cplx -> 1326 EF-G.GDP + 1326 EF-Tu.GDP + 72 ala1_tRNA + 36 ala2_tRNA + 90 arg1_tRNA + 6 argX_tRNA + 42 asn1_tRNA + 72 asp1_tRNA + 96 cysT_tRNA + 6 fmet_tRNA + 36 gln1_tRNA + 6 gln2_tRNA + 48 glu1_tRNA + 66 gly1_tRNA + 6 glyT_tRNA + 24 glyU_tRNA + 2652 H+ + 24 hisR_tRNA + 48 ile1_tRNA + 54 leu1_tRNA + 18 leu2_tRNA + 12 leuU_tRNA + 6 leuZ_tRNA + 84 lys1_tRNA + 12 met1_tRNA + 6660 mg2 + 54 phe1_tRNA + 2652 Phosphate + 60 pro1_tRNA + 6 pro2_tRNA + 18 proL_tRNA + rib_70_elo2_b4072_6_cplx + 18 ser2_tRNA + 18 ser3_tRNA + 30 serV_tRNA + 48 thr1_tRNA + 6 thr2_tRNA + 30 thr3_tRNA + 6 trpT_tRNA + 48 tyr1_tRNA + 66 val1_tRNA + 42 val2_tRNA + 18 val3_tRNA. tl_elo_b4072_6_rib2, no gene assigned.
- 5706 EF-G.GTP + 396 EF-Tu.GTP.ala1-tRNA + 144 EF-Tu.GTP.ala2-tRNA + 198 EF-Tu.GTP.arg1-tRNA + 18 EF-Tu.GTP.argU-tRNA + 72 EF-Tu.GTP.asn1-tRNA + 90 EF-Tu.GTP.asp1-tRNA + 18 EF-Tu.GTP.cysT-tRNA + 90 EF-Tu.GTP.gln1-tRNA + 72 EF-Tu.GTP.gln2-tRNA + 108 EF-Tu.GTP.glu1-tRNA + 342 EF-Tu.GTP.gly1-tRNA + 36 EF-Tu.GTP.glyT-tRNA + 126 EF-Tu.GTP.glyU-tRNA + 126 EF-Tu.GTP.hisR-tRNA + 306 EF-Tu.GTP.ile1-tRNA + 18 EF-Tu.GTP.ile2-tRNA + 702 EF-Tu.GTP.leu1-tRNA + 180 EF-Tu.GTP.leu2-tRNA + 162 EF-Tu.GTP.leuU-tRNA + 36 EF-Tu.GTP.leuZ-tRNA + 126 EF-Tu.GTP.lys1-tRNA + 180 EF-Tu.GTP.met1-tRNA + 396 EF-Tu.GTP.phe1-tRNA + 180 EF-Tu.GTP.pro1-tRNA + 36 EF-Tu.GTP.pro2-tRNA + 18 EF-Tu.GTP.proL-tRNA + 18 EF-Tu.GTP.proM-tRNA + 90 EF-Tu.GTP.ser1-tRNA + 18 EF-Tu.GTP.ser2-tRNA + 108 EF-Tu.GTP.ser3-tRNA + 108 EF-Tu.GTP.serV-tRNA + 72 EF-Tu.GTP.thr1-tRNA + 18 EF-Tu.GTP.thr2-tRNA + 144 EF-Tu.GTP.thr3-tRNA + 36 EF-Tu.GTP.thrU-tRNA + 216 EF-Tu.GTP.trpT-tRNA + 126 EF-Tu.GTP.tyr1-tRNA + 414 EF-Tu.GTP.val1-tRNA + 108 EF-Tu.GTP.val2-tRNA + 54 EF-Tu.GTP.val3-tRNA + 28530 mg2 + rib_ini_b4073_18 -> rib_70_elo1_b4073_18_cplx. tl_elo_b4073_18_rib1, no gene assigned.
- 5688 H2O + rib_70_elo1_b4073_18_cplx -> 5688 EF-G.GDP + 5688 EF-Tu.GDP + 378 ala1_tRNA + 144 ala2_tRNA + 198 arg1_tRNA + 18 argU_tRNA + 72 asn1_tRNA + 90 asp1_tRNA + 18 cysT_tRNA + 18 fmet_tRNA + 90 gln1_tRNA + 72 gln2_tRNA + 108 glu1_tRNA + 342 gly1_tRNA + 36 glyT_tRNA + 126 glyU_tRNA + 11376 H+ + 126 hisR_tRNA + 306 ile1_tRNA + 18 ile2_tRNA + 702 leu1_tRNA + 180 leu2_tRNA + 162 leuU_tRNA + 36 leuZ_tRNA + 126 lys1_tRNA + 180 met1_tRNA + 28530 mg2 + 396 phe1_tRNA + 11376 Phosphate + 180 pro1_tRNA + 36 pro2_tRNA + 18 proL_tRNA + 18 proM_tRNA + rib_70_elo2_b4073_18_cplx + 90 ser1_tRNA + 18 ser2_tRNA + 108 ser3_tRNA + 108 serV_tRNA + 72 thr1_tRNA + 18 thr2_tRNA + 144 thr3_tRNA + 36 thrU_tRNA + 216 trpT_tRNA + 126 tyr1_tRNA + 414 val1_tRNA + 108 val2_tRNA + 54 val3_tRNA. tl_elo_b4073_18_rib2, no gene assigned.
- 317 EF-G.GTP + 22 EF-Tu.GTP.ala1-tRNA + 8 EF-Tu.GTP.ala2-tRNA + 11 EF-Tu.GTP.arg1-tRNA + EF-Tu.GTP.argU-tRNA + 4 EF-Tu.GTP.asn1-tRNA + 5 EF-Tu.GTP.asp1-tRNA + EF-Tu.GTP.cysT-tRNA + 5 EF-Tu.GTP.gln1-tRNA + 4 EF-Tu.GTP.gln2-tRNA + 6 EF-Tu.GTP.glu1-tRNA + 19 EF-Tu.GTP.gly1-tRNA + 2 EF-Tu.GTP.glyT-tRNA + 7 EF-Tu.GTP.glyU-tRNA + 7 EF-Tu.GTP.hisR-tRNA + 17 EF-Tu.GTP.ile1-tRNA + EF-Tu.GTP.ile2-tRNA + 39 EF-Tu.GTP.leu1-tRNA + 10 EF-Tu.GTP.leu2-tRNA + 9 EF-Tu.GTP.leuU-tRNA + 2 EF-Tu.GTP.leuZ-tRNA + 7 EF-Tu.GTP.lys1-tRNA + 10 EF-Tu.GTP.met1-tRNA + 22 EF-Tu.GTP.phe1-tRNA + 10 EF-Tu.GTP.pro1-tRNA + 2 EF-Tu.GTP.pro2-tRNA + EF-Tu.GTP.proL-tRNA + EF-Tu.GTP.proM-tRNA + 5 EF-Tu.GTP.ser1-tRNA + EF-Tu.GTP.ser2-tRNA + 6 EF-Tu.GTP.ser3-tRNA + 6 EF-Tu.GTP.serV-tRNA + 4 EF-Tu.GTP.thr1-tRNA + EF-Tu.GTP.thr2-tRNA + 8 EF-Tu.GTP.thr3-tRNA + 2 EF-Tu.GTP.thrU-tRNA + 12 EF-Tu.GTP.trpT-tRNA + 7 EF-Tu.GTP.tyr1-tRNA + 23 EF-Tu.GTP.val1-tRNA + 6 EF-Tu.GTP.val2-tRNA + 3 EF-Tu.GTP.val3-tRNA + 1585 mg2 + rib_ini_b4073_1 -> rib_70_elo1_b4073_1_cplx. tl_elo_b4073_1_rib1, no gene assigned.
- 316 H2O + rib_70_elo1_b4073_1_cplx -> 316 EF-G.GDP + 316 EF-Tu.GDP + 21 ala1_tRNA + 8 ala2_tRNA + 11 arg1_tRNA + argU_tRNA + 4 asn1_tRNA + 5 asp1_tRNA + cysT_tRNA + fmet_tRNA + 5 gln1_tRNA + 4 gln2_tRNA + 6 glu1_tRNA + 19 gly1_tRNA + 2 glyT_tRNA + 7 glyU_tRNA + 632 H+ + 7 hisR_tRNA + 17 ile1_tRNA + ile2_tRNA + 39 leu1_tRNA + 10 leu2_tRNA + 9 leuU_tRNA + 2 leuZ_tRNA + 7 lys1_tRNA + 10 met1_tRNA + 1585 mg2 + 22 phe1_tRNA + 632 Phosphate + 10 pro1_tRNA + 2 pro2_tRNA + proL_tRNA + proM_tRNA + rib_70_elo2_b4073_1_cplx + 5 ser1_tRNA + ser2_tRNA + 6 ser3_tRNA + 6 serV_tRNA + 4 thr1_tRNA + thr2_tRNA + 8 thr3_tRNA + 2 thrU_tRNA + 12 trpT_tRNA + 7 tyr1_tRNA + 23 val1_tRNA + 6 val2_tRNA + 3 val3_tRNA. tl_elo_b4073_1_rib2, no gene assigned.
- 2853 EF-G.GTP + 198 EF-Tu.GTP.ala1-tRNA + 72 EF-Tu.GTP.ala2-tRNA + 99 EF-Tu.GTP.arg1-tRNA + 9 EF-Tu.GTP.argU-tRNA + 36 EF-Tu.GTP.asn1-tRNA + 45 EF-Tu.GTP.asp1-tRNA + 9 EF-Tu.GTP.cysT-tRNA + 45 EF-Tu.GTP.gln1-tRNA + 36 EF-Tu.GTP.gln2-tRNA + 54 EF-Tu.GTP.glu1-tRNA + 171 EF-Tu.GTP.gly1-tRNA + 18 EF-Tu.GTP.glyT-tRNA + 63 EF-Tu.GTP.glyU-tRNA + 63 EF-Tu.GTP.hisR-tRNA + 153 EF-Tu.GTP.ile1-tRNA + 9 EF-Tu.GTP.ile2-tRNA + 351 EF-Tu.GTP.leu1-tRNA + 90 EF-Tu.GTP.leu2-tRNA + 81 EF-Tu.GTP.leuU-tRNA + 18 EF-Tu.GTP.leuZ-tRNA + 63 EF-Tu.GTP.lys1-tRNA + 90 EF-Tu.GTP.met1-tRNA + 198 EF-Tu.GTP.phe1-tRNA + 90 EF-Tu.GTP.pro1-tRNA + 18 EF-Tu.GTP.pro2-tRNA + 9 EF-Tu.GTP.proL-tRNA + 9 EF-Tu.GTP.proM-tRNA + 45 EF-Tu.GTP.ser1-tRNA + 9 EF-Tu.GTP.ser2-tRNA + 54 EF-Tu.GTP.ser3-tRNA + 54 EF-Tu.GTP.serV-tRNA + 36 EF-Tu.GTP.thr1-tRNA + 9 EF-Tu.GTP.thr2-tRNA + 72 EF-Tu.GTP.thr3-tRNA + 18 EF-Tu.GTP.thrU-tRNA + 108 EF-Tu.GTP.trpT-tRNA + 63 EF-Tu.GTP.tyr1-tRNA + 207 EF-Tu.GTP.val1-tRNA + 54 EF-Tu.GTP.val2-tRNA + 27 EF-Tu.GTP.val3-tRNA + 14265 mg2 + rib_ini_b4073_9 -> rib_70_elo1_b4073_9_cplx. tl_elo_b4073_9_rib1, no gene assigned.
- 2844 H2O + rib_70_elo1_b4073_9_cplx -> 2844 EF-G.GDP + 2844 EF-Tu.GDP + 189 ala1_tRNA + 72 ala2_tRNA + 99 arg1_tRNA + 9 argU_tRNA + 36 asn1_tRNA + 45 asp1_tRNA + 9 cysT_tRNA + 9 fmet_tRNA + 45 gln1_tRNA + 36 gln2_tRNA + 54 glu1_tRNA + 171 gly1_tRNA + 18 glyT_tRNA + 63 glyU_tRNA + 5688 H+ + 63 hisR_tRNA + 153 ile1_tRNA + 9 ile2_tRNA + 351 leu1_tRNA + 90 leu2_tRNA + 81 leuU_tRNA + 18 leuZ_tRNA + 63 lys1_tRNA + 90 met1_tRNA + 14265 mg2 + 198 phe1_tRNA + 5688 Phosphate + 90 pro1_tRNA + 18 pro2_tRNA + 9 proL_tRNA + 9 proM_tRNA + rib_70_elo2_b4073_9_cplx + 45 ser1_tRNA + 9 ser2_tRNA + 54 ser3_tRNA + 54 serV_tRNA + 36 thr1_tRNA + 9 thr2_tRNA + 72 thr3_tRNA + 18 thrU_tRNA + 108 trpT_tRNA + 63 tyr1_tRNA + 207 val1_tRNA + 54 val2_tRNA + 27 val3_tRNA. tl_elo_b4073_9_rib2, no gene assigned.
- 8816 EF-G.GTP + 672 EF-Tu.GTP.ala1-tRNA + 240 EF-Tu.GTP.ala2-tRNA + 384 EF-Tu.GTP.arg1-tRNA + 128 EF-Tu.GTP.argX-tRNA + 112 EF-Tu.GTP.asn1-tRNA + 208 EF-Tu.GTP.asp1-tRNA + 128 EF-Tu.GTP.cysT-tRNA + 144 EF-Tu.GTP.gln1-tRNA + 128 EF-Tu.GTP.gln2-tRNA + 256 EF-Tu.GTP.glu1-tRNA + 544 EF-Tu.GTP.gly1-tRNA + 112 EF-Tu.GTP.glyT-tRNA + 128 EF-Tu.GTP.glyU-tRNA + 192 EF-Tu.GTP.hisR-tRNA + 368 EF-Tu.GTP.ile1-tRNA + 48 EF-Tu.GTP.ile2-tRNA + 800 EF-Tu.GTP.leu1-tRNA + 208 EF-Tu.GTP.leu2-tRNA + 352 EF-Tu.GTP.leuU-tRNA + 80 EF-Tu.GTP.leuW-tRNA + 208 EF-Tu.GTP.leuZ-tRNA + 112 EF-Tu.GTP.lys1-tRNA + 208 EF-Tu.GTP.met1-tRNA + 448 EF-Tu.GTP.phe1-tRNA + 256 EF-Tu.GTP.pro1-tRNA + 32 EF-Tu.GTP.pro2-tRNA + 48 EF-Tu.GTP.proL-tRNA + 48 EF-Tu.GTP.proM-tRNA + 96 EF-Tu.GTP.ser1-tRNA + 96 EF-Tu.GTP.ser2-tRNA + 128 EF-Tu.GTP.ser3-tRNA + 16 EF-Tu.GTP.serT-tRNA + 256 EF-Tu.GTP.serV-tRNA + 80 EF-Tu.GTP.thr1-tRNA + 64 EF-Tu.GTP.thr2-tRNA + 160 EF-Tu.GTP.thr3-tRNA + 16 EF-Tu.GTP.thrU-tRNA + 400 EF-Tu.GTP.trpT-tRNA + 272 EF-Tu.GTP.tyr1-tRNA + 416 EF-Tu.GTP.val1-tRNA + 144 EF-Tu.GTP.val2-tRNA + 80 EF-Tu.GTP.val3-tRNA + 44080 mg2 + rib_ini_b4074_16 -> rib_70_elo1_b4074_16_cplx. tl_elo_b4074_16_rib1, no gene assigned.
- 8800 H2O + rib_70_elo1_b4074_16_cplx -> 8800 EF-G.GDP + 8800 EF-Tu.GDP + 672 ala1_tRNA + 240 ala2_tRNA + 384 arg1_tRNA + 128 argX_tRNA + 112 asn1_tRNA + 208 asp1_tRNA + 128 cysT_tRNA + 16 fmet_tRNA + 144 gln1_tRNA + 128 gln2_tRNA + 240 glu1_tRNA + 544 gly1_tRNA + 112 glyT_tRNA + 128 glyU_tRNA + 17600 H+ + 192 hisR_tRNA + 368 ile1_tRNA + 48 ile2_tRNA + 800 leu1_tRNA + 208 leu2_tRNA + 352 leuU_tRNA + 80 leuW_tRNA + 208 leuZ_tRNA + 112 lys1_tRNA + 208 met1_tRNA + 44080 mg2 + 448 phe1_tRNA + 17600 Phosphate + 256 pro1_tRNA + 32 pro2_tRNA + 48 proL_tRNA + 48 proM_tRNA + rib_70_elo2_b4074_16_cplx + 96 ser1_tRNA + 96 ser2_tRNA + 128 ser3_tRNA + 16 serT_tRNA + 256 serV_tRNA + 80 thr1_tRNA + 64 thr2_tRNA + 160 thr3_tRNA + 16 thrU_tRNA + 400 trpT_tRNA + 272 tyr1_tRNA + 416 val1_tRNA + 144 val2_tRNA + 80 val3_tRNA. tl_elo_b4074_16_rib2, no gene assigned.